One subsystem of MegaModel for ASV00074;seqs=453649;samples=728 from 1 members (ModelSEED/MicrobiomeNotebooks), a genome-scale metabolic model of Lachnospiraceae bacterium 5_1_63FAA: 4 reactions and 4 genes.
The model file names no subsystems; reactions are grouped by the subsystem or pathway that their identifiers have in BiGG, VMH, KEGG or MetaCyc, so a group may be only a fragment of its pathway.

1. 6-phospho-beta-galactosidase, EC 3.2.1.85
   Lactose 6-phosphate + H2O ⇌ 6-Phospho-D-galactose + beta D-glucose  (cytosol)
   Genes: 658089.3.peg.933

2. Raffinose galactohydrolase, EC 3.2.1.22
   Raffinose + H2O → D-Galactose + Sucrose  (cytosol)
   Genes: 658089.3.peg.1747

3. Galactokinase, EC 2.7.1.6
   ATP + D-Galactose → D-galactopyranose 1-phosphate + ADP + H+  (cytosol)
   Genes: 658089.3.peg.192

4. Galactose-1-Phosphate Uridylyltransferase, EC 2.7.7.10, 2.7.7.64
   D-galactopyranose 1-phosphate + H+ + UTP ⇌ UDP-D-galactose(2-) + Diphosphate  (cytosol)
   Genes: 658089.3.peg.190

Genes: 658089.3.peg.933, 658089.3.peg.192, 658089.3.peg.190, 658089.3.peg.1747

Subsystem: Galactose metabolism